model_modified (SysBioChalmers/EnzymeConstrained_humanModels): Carnitine shuttle (mitochondrial)
Organism: Homo sapiens
109 reactions and 8 genes.

- CoA + O-butanoylcarnitine <=> butyryl-CoA + L-carnitine in the mitochondria. HMR_0161 (EC 2.3.1.7), encoded by CRAT or CPT2.
- L-carnitine [cytosol] + O-butanoylcarnitine [mitochondria] <=> L-carnitine [mitochondria] + O-butanoylcarnitine [cytosol]. HMR_0160, encoded by SLC25A20.
- L-carnitine [mitochondria] + L-octanoylcarnitine [cytosol] <=> L-carnitine [cytosol] + L-octanoylcarnitine [mitochondria]. HMR_0162, encoded by SLC25A20.
- L-carnitine [cytosol] + O-propanoylcarnitine [mitochondria] <=> L-carnitine [mitochondria] + O-propanoylcarnitine [cytosol]. HMR_2596, encoded by SLC25A20 or SLC25A29.
- CoA + L-octanoylcarnitine <=> L-carnitine + octanoyl-CoA in the mitochondria. HMR_0163 (EC 2.3.1.137), encoded by CROT.
- L-carnitine [mitochondria] + O-acetylcarnitine [cytosol] => L-carnitine [cytosol] + O-acetylcarnitine [mitochondria]. HMR_2592, encoded by SLC25A20 or SLC25A29.
- dodecanoylcarnitine [mitochondria] + L-carnitine [cytosol] <=> dodecanoylcarnitine [cytosol] + L-carnitine [mitochondria]. HMR 2603, encoded by SLC22A9 or SLC22A1 or SLC25A20 or SLC25A29 or SLC22A4.
- CoA + O-acetylcarnitine <=> acetyl-CoA + L-carnitine in the mitochondria. HMR_2593 (EC 2.3.1.7), encoded by CRAT or CPT2.
- CoA + O-propanoylcarnitine <=> L-carnitine + propanoyl-CoA in the mitochondria. HMR_2598 (EC 2.3.1.7), encoded by CRAT or CPT2.
- L-carnitine [mitochondria] + malonyl-carnitin [cytosol] => L-carnitine [cytosol] + malonyl-carnitin [mitochondria]. HMR_2600, encoded by SLC22A9 or SLC22A1 or SLC25A20 or SLC25A29 or SLC22A4.
- L-carnitine [cytosol] + tridecanoylcarnitine [mitochondria] <=> L-carnitine [mitochondria] + tridecanoylcarnitine [cytosol]. HMR_2606, encoded by SLC22A9 or SLC22A1 or SLC25A20 or SLC25A29 or SLC22A4.
- CoA + malonyl-carnitin <=> L-carnitine + malonyl-CoA in the mitochondria. HMR_2601 (EC 2.3.1.7), encoded by CRAT or CPT2.
- CoA + dodecanoylcarnitine <=> lauroyl-CoA + L-carnitine in the mitochondria. Carnitine O-Acetyltransferase (EC 2.3.1.7), encoded by CRAT or CPT2.
- CoA + tridecanoylcarnitine <=> L-carnitine + tridecanoyl-CoA in the mitochondria. HMR_2607 (EC 2.3.1.7), encoded by CRAT or CPT2.
- L-carnitine [cytosol] + tetradecanoylcarnitine [mitochondria] <=> L-carnitine [mitochondria] + tetradecanoylcarnitine [cytosol]. HMR 2609, encoded by SLC22A9 or SLC22A1 or SLC25A20 or SLC25A29 or SLC22A4.
- CoA + tetradecanoylcarnitine <=> L-carnitine + myristoyl-CoA in the mitochondria. Carnitine O-Acetyltransferase (EC 2.3.1.7), encoded by CRAT or CPT2.
- L-carnitine [cytosol] + tetradecenoylcarnitine(5) [mitochondria] <=> L-carnitine [mitochondria] + tetradecenoylcarnitine(5) [cytosol]. HMR_2612, encoded by SLC22A9 or SLC22A1 or SLC25A20 or SLC25A29 or SLC22A4.
- (9E)-tetradecenoyl-CoA + L-carnitine <=> CoA + tetradecenoylcarnitine(5) in the mitochondria. Carnitine O-Acetyltransferase (EC 2.3.1.7), encoded by CRAT or CPT2.
- L-carnitine [cytosol] + tetradecenoylcarnitine(7) [mitochondria] <=> L-carnitine [mitochondria] + tetradecenoylcarnitine(7) [cytosol]. HMR_2616, encoded by SLC22A9 or SLC22A1 or SLC25A20 or SLC25A29 or SLC22A4.
- (7Z)-tetradecenoyl-CoA + L-carnitine <=> CoA + tetradecenoylcarnitine(7) in the mitochondria. HMR_2618 (EC 2.3.1.7), encoded by CRAT or CPT2.
- L-carnitine [cytosol] + tetradecenoylcarnitine(9) [mitochondria] <=> L-carnitine [mitochondria] + tetradecenoylcarnitine(9) [cytosol]. HMR 2621, encoded by SLC22A9 or SLC22A1 or SLC25A20 or SLC25A29 or SLC22A4.
- 5-tetradecenoyl-CoA + L-carnitine <=> CoA + tetradecenoylcarnitine(9) in the mitochondria. Carnitine O-Acetyltransferase (EC 2.3.1.7), encoded by CRAT or CPT2.
- L-carnitine [cytosol] + pentadecanoylcarnitine [mitochondria] <=> L-carnitine [mitochondria] + pentadecanoylcarnitine [cytosol]. HMR 2624, encoded by SLC22A9 or SLC22A1 or SLC25A20 or SLC25A29 or SLC22A4.
- CoA + pentadecanoylcarnitine <=> L-carnitine + pentadecanoyl-CoA in the mitochondria. HMR_2625 (EC 2.3.1.7), encoded by CRAT or CPT2.
- L-carnitine [cytosol] + L-palmitoylcarnitine [mitochondria] <=> L-carnitine [mitochondria] + L-palmitoylcarnitine [cytosol]. HMR_2629, encoded by SLC22A9 or SLC22A1 or SLC25A20 or SLC25A29 or SLC22A4.
- CoA + L-palmitoylcarnitine <=> L-carnitine + palmitoyl-CoA in the mitochondria. HMR_2630 (EC 2.3.1.7), encoded by CRAT or CPT2.
- hexadecenoylcarnitine(9) [mitochondria] + L-carnitine [cytosol] <=> hexadecenoylcarnitine(9) [cytosol] + L-carnitine [mitochondria]. HMR 2634, encoded by SLC22A9 or SLC22A1 or SLC25A20 or SLC25A29 or SLC22A4.
- 7-hexadecenoyl-CoA + L-carnitine <=> CoA + hexadecenoylcarnitine(9) in the mitochondria. Carnitine O-Acetyltransferase (EC 2.3.1.7), encoded by CRAT or CPT2.
- L-carnitine [cytosol] + palmitoleoyl-carnitine [mitochondria] <=> L-carnitine [mitochondria] + palmitoleoyl-carnitine [cytosol]. HMR_2638, encoded by SLC22A9 or SLC22A1 or SLC25A20 or SLC25A29 or SLC22A4.
- CoA + palmitoleoyl-carnitine <=> L-carnitine + palmitoleoyl-CoA in the mitochondria. HMR_2640 (EC 2.3.1.7), encoded by CRAT or CPT2.
- heptadecanoylcarnitine [mitochondria] + L-carnitine [cytosol] <=> heptadecanoylcarnitine [cytosol] + L-carnitine [mitochondria]. HMR 2644, encoded by SLC22A9 or SLC22A1 or SLC25A20 or SLC25A29 or SLC22A4.
- CoA + heptadecanoylcarnitine <=> heptadecanoyl-CoA + L-carnitine in the mitochondria. HMR_2646 (EC 2.3.1.7), encoded by CRAT or CPT2.
- heptadecenoylcarnitine(7) [mitochondria] + L-carnitine [cytosol] <=> heptadecenoylcarnitine(7) [cytosol] + L-carnitine [mitochondria]. HMR 2649, encoded by SLC22A9 or SLC22A1 or SLC25A20 or SLC25A29 or SLC22A4.
- (10Z)-heptadecenoyl-CoA + L-carnitine <=> CoA + heptadecenoylcarnitine(7) in the mitochondria. Carnitine O-Acetyltransferase (EC 2.3.1.7), encoded by CRAT or CPT2.
- heptadecenoylcarnitine(8) [mitochondria] + L-carnitine [cytosol] <=> heptadecenoylcarnitine(8) [cytosol] + L-carnitine [mitochondria]. HMR 2652, encoded by SLC22A9 or SLC22A1 or SLC25A20 or SLC25A29 or SLC22A4.
- 9-heptadecenoyl-CoA + L-carnitine <=> CoA + heptadecenoylcarnitine(8) in the mitochondria. Carnitine O-Acetyltransferase (EC 2.3.1.7), encoded by CRAT or CPT2.
- L-carnitine [cytosol] + stearoylcarnitine [mitochondria] <=> L-carnitine [mitochondria] + stearoylcarnitine [cytosol]. HMR_2655, encoded by SLC22A9 or SLC22A1 or SLC25A20 or SLC25A29 or SLC22A4.
- CoA + stearoylcarnitine <=> L-carnitine + stearoyl-CoA in the mitochondria. HMR_2656 (EC 2.3.1.7), encoded by CRAT or CPT2.
- L-carnitine [cytosol] + octadecenoylcarnitine(5) [mitochondria] <=> L-carnitine [mitochondria] + octadecenoylcarnitine(5) [cytosol]. HMR_2658, encoded by SLC22A9 or SLC22A1 or SLC25A20 or SLC25A29 or SLC22A4.
- (13Z)-octadecenoyl-CoA + L-carnitine <=> CoA + octadecenoylcarnitine(5) in the mitochondria. Carnitine O-Acetyltransferase (EC 2.3.1.7), encoded by CRAT or CPT2.
- L-carnitine [cytosol] + octadecenoylcarnitine(7) [mitochondria] <=> L-carnitine [mitochondria] + octadecenoylcarnitine(7) [cytosol]. HMR 2661, encoded by SLC22A9 or SLC22A1 or SLC25A20 or SLC25A29 or SLC22A4.
- CoA + octadecenoylcarnitine(7) <=> cis-vaccenoyl-CoA + L-carnitine in the mitochondria. HMR_2662 (EC 2.3.1.7), encoded by CRAT or CPT2.
- L-carnitine [cytosol] + L-oleoylcarnitine [mitochondria] <=> L-carnitine [mitochondria] + L-oleoylcarnitine [cytosol]. HMR_2664, encoded by SLC22A9 or SLC22A1 or SLC25A20 or SLC25A29 or SLC22A4.
- CoA + L-oleoylcarnitine <=> L-carnitine + oleoyl-CoA in the mitochondria. HMR_2665 (EC 2.3.1.7), encoded by CRAT or CPT2.
- (9E)-octadecenoylcarnitine [cytosol] + L-carnitine [mitochondria] <=> (9E)-octadecenoylcarnitine [mitochondria] + L-carnitine [cytosol]. HMR 2667, encoded by SLC22A9 or SLC22A1 or SLC25A20 or SLC25A29 or SLC22A4.
- (9E)-octadecenoyl-CoA + L-carnitine <=> (9E)-octadecenoylcarnitine + CoA in the mitochondria. Carnitine O-Acetyltransferase (EC 2.3.1.7), encoded by CRAT or CPT2.
- L-carnitine [cytosol] + octadecenoylcarnitine(11) [mitochondria] <=> L-carnitine [mitochondria] + octadecenoylcarnitine(11) [cytosol]. HMR 2670, encoded by SLC22A9 or SLC22A1 or SLC25A20 or SLC25A29 or SLC22A4.
- (7Z)-octadecenoyl-CoA + L-carnitine <=> CoA + octadecenoylcarnitine(11) in the mitochondria. Carnitine O-Acetyltransferase (EC 2.3.1.7), encoded by CRAT or CPT2.
- (6Z,9Z)-octadecadienoylcarnitine [cytosol] + L-carnitine [mitochondria] <=> (6Z,9Z)-octadecadienoylcarnitine [mitochondria] + L-carnitine [cytosol]. HMR 2673, encoded by SLC22A9 or SLC22A1 or SLC25A20 or SLC25A29 or SLC22A4.
- (6Z,9Z)-octadecadienoyl-CoA + L-carnitine <=> (6Z,9Z)-octadecadienoylcarnitine + CoA in the mitochondria. HMR_2674 (EC 2.3.1.7), encoded by CRAT or CPT2.
- L-carnitine [cytosol] + nonadecanoylcarnitine [mitochondria] <=> L-carnitine [mitochondria] + nonadecanoylcarnitine [cytosol]. HMR 2676, encoded by SLC22A9 or SLC22A1 or SLC25A20 or SLC25A29 or SLC22A4.
- CoA + nonadecanoylcarnitine <=> L-carnitine + nonadecanoyl-CoA in the mitochondria. Carnitine O-Acetyltransferase (EC 2.3.1.7), encoded by CRAT or CPT2.
- eicosanoylcarnitine [mitochondria] + L-carnitine [cytosol] <=> eicosanoylcarnitine [cytosol] + L-carnitine [mitochondria]. HMR 2679, encoded by SLC22A9 or SLC22A1 or SLC25A20 or SLC25A29 or SLC22A4.
- CoA + eicosanoylcarnitine <=> eicosanoyl-CoA + L-carnitine in the mitochondria. HMR_2680 (EC 2.3.1.7), encoded by CRAT or CPT2.
- eicosenoylcarnitine(7) [mitochondria] + L-carnitine [cytosol] <=> eicosenoylcarnitine(7) [cytosol] + L-carnitine [mitochondria]. HMR 2682, encoded by SLC22A9 or SLC22A1 or SLC25A20 or SLC25A29 or SLC22A4.
- (13Z)-eicosenoyl-CoA + L-carnitine <=> CoA + eicosenoylcarnitine(7) in the mitochondria. Carnitine O-Acetyltransferase (EC 2.3.1.7), encoded by CRAT or CPT2.
- eicosenoylcarnitine(9) [mitochondria] + L-carnitine [cytosol] <=> eicosenoylcarnitine(9) [cytosol] + L-carnitine [mitochondria]. HMR 2685, encoded by SLC22A9 or SLC22A1 or SLC25A20 or SLC25A29 or SLC22A4.
- (11Z)-eicosenoyl-CoA + L-carnitine <=> CoA + eicosenoylcarnitine(9) in the mitochondria. Carnitine O-Acetyltransferase (EC 2.3.1.7), encoded by CRAT or CPT2.
- eicosenoylcarnitine(11) [mitochondria] + L-carnitine [cytosol] <=> eicosenoylcarnitine(11) [cytosol] + L-carnitine [mitochondria]. HMR 2688, encoded by SLC22A9 or SLC22A1 or SLC25A20 or SLC25A29 or SLC22A4.
- 9-eicosenoyl-CoA + L-carnitine <=> CoA + eicosenoylcarnitine(11) in the mitochondria. Carnitine O-Acetyltransferase (EC 2.3.1.7), encoded by CRAT or CPT2.
- (8Z,11Z)-eicosadienoylcarnitine [cytosol] + L-carnitine [mitochondria] <=> (8Z,11Z)-eicosadienoylcarnitine [mitochondria] + L-carnitine [cytosol]. HMR 2691, encoded by SLC22A9 or SLC22A1 or SLC25A20 or SLC25A29 or SLC22A4.
- (8Z,11Z)-eicosadienoyl-CoA + L-carnitine <=> (8Z,11Z)-eicosadienoylcarnitine + CoA in the mitochondria. Carnitine O-Acetyltransferase (EC 2.3.1.7), encoded by CRAT or CPT2.
- (5Z,8Z,11Z)-eicosatrienoylcarnitine [cytosol] + L-carnitine [mitochondria] <=> (5Z,8Z,11Z)-eicosatrienoylcarnitine [mitochondria] + L-carnitine [cytosol]. HMR 2695, encoded by SLC22A9 or SLC22A1 or SLC25A20 or SLC25A29 or SLC22A4.
- (5Z,8Z,11Z)-eicosatrienoyl-CoA + L-carnitine <=> (5Z,8Z,11Z)-eicosatrienoylcarnitine + CoA in the mitochondria. Carnitine O-Acetyltransferase (EC 2.3.1.7), encoded by CRAT or CPT2.
- heneicosanoylcarnitine [mitochondria] + L-carnitine [cytosol] <=> heneicosanoylcarnitine [cytosol] + L-carnitine [mitochondria]. HMR 2700, encoded by SLC22A9 or SLC22A1 or SLC25A20 or SLC25A29 or SLC22A4.
- CoA + heneicosanoylcarnitine <=> heneicosanoyl-CoA + L-carnitine in the mitochondria. Carnitine O-Acetyltransferase (EC 2.3.1.7), encoded by CRAT or CPT2.
- docosanoylcarnitine [mitochondria] + L-carnitine [cytosol] <=> docosanoylcarnitine [cytosol] + L-carnitine [mitochondria]. HMR 2703, encoded by SLC22A9 or SLC22A1 or SLC25A20 or SLC25A29 or SLC22A4.
- CoA + docosanoylcarnitine <=> docosanoyl-CoA + L-carnitine in the mitochondria. Carnitine O-Acetyltransferase (EC 2.3.1.7), encoded by CRAT or CPT2.
- docosenoylcarnitine [mitochondria] + L-carnitine [cytosol] <=> docosenoylcarnitine [cytosol] + L-carnitine [mitochondria]. HMR 2706, encoded by SLC22A9 or SLC22A1 or SLC25A20 or SLC25A29 or SLC22A4.
- (13Z)-docosenoyl-CoA + L-carnitine <=> CoA + docosenoylcarnitine in the mitochondria. Carnitine O-Acetyltransferase (EC 2.3.1.7), encoded by CRAT or CPT2.
- docosenoylcarnitine(11) [mitochondria] + L-carnitine [cytosol] <=> docosenoylcarnitine(11) [cytosol] + L-carnitine [mitochondria]. HMR 2709, encoded by SLC22A9 or SLC22A1 or SLC25A20 or SLC25A29 or SLC22A4.
- (11Z)-docosenoyl-CoA + L-carnitine <=> CoA + docosenoylcarnitine(11) in the mitochondria. Carnitine O-Acetyltransferase (EC 2.3.1.7), encoded by CRAT or CPT2.
- L-carnitine [cytosol] + octadecatrienoylcarnitine [mitochondria] <=> L-carnitine [mitochondria] + octadecatrienoylcarnitine [cytosol]. HMR 2712, encoded by SLC22A9 or SLC22A1 or SLC25A20 or SLC25A29 or SLC22A4.
- CoA + octadecatrienoylcarnitine <=> L-carnitine + linolenoyl-CoA in the mitochondria. Carnitine O-Acetyltransferase (EC 2.3.1.7), encoded by CRAT or CPT2.
- (6Z,9Z,12Z,15Z)-octadecatetraenoylcarnitine [cytosol] + L-carnitine [mitochondria] <=> (6Z,9Z,12Z,15Z)-octadecatetraenoylcarnitine [mitochondria] + L-carnitine [cytosol]. HMR 2715, encoded by SLC22A9 or SLC22A1 or SLC25A20 or SLC25A29 or SLC22A4.
- (6Z,9Z,12Z,15Z)-octadecatetraenoyl-CoA + L-carnitine <=> (6Z,9Z,12Z,15Z)-octadecatetraenoylcarnitine + CoA in the mitochondria. HMR_2716 (EC 2.3.1.7), encoded by CRAT or CPT2.
- (8Z,11Z,14Z,17Z)-eicosatetraenoylcarnitine [cytosol] + L-carnitine [mitochondria] <=> (8Z,11Z,14Z,17Z)-eicosatetraenoylcarnitine [mitochondria] + L-carnitine [cytosol]. HMR 2718, encoded by SLC22A9 or SLC22A1 or SLC25A20 or SLC25A29 or SLC22A4.
- (8Z,11Z,14Z,17Z)-eicosatetraenoyl-CoA + L-carnitine <=> (8Z,11Z,14Z,17Z)-eicosatetraenoylcarnitine + CoA in the mitochondria. HMR_2719 (EC 2.3.1.7), encoded by CRAT or CPT2.
- (5Z,8Z,11Z,14Z,17Z)-eicosapentaenoylcarnitine [cytosol] + L-carnitine [mitochondria] <=> (5Z,8Z,11Z,14Z,17Z)-eicosapentaenoylcarnitine [mitochondria] + L-carnitine [cytosol]. HMR 2722, encoded by SLC22A9 or SLC22A1 or SLC25A20 or SLC25A29 or SLC22A4.
- (5Z,8Z,11Z,14Z,17Z)-eicosapentaenoyl-CoA + L-carnitine <=> (5Z,8Z,11Z,14Z,17Z)-eicosapentaenoylcarnitine + CoA in the mitochondria. HMR_2724 (EC 2.3.1.7), encoded by CRAT or CPT2.
- (7Z,10Z,13Z,16Z,19Z)-docosapentaenoylcarnitine [cytosol] + L-carnitine [mitochondria] <=> (7Z,10Z,13Z,16Z,19Z)-docosapentaenoylcarnitine [mitochondria] + L-carnitine [cytosol]. HMR 2727, encoded by SLC22A9 or SLC22A1 or SLC25A20 or SLC25A29 or SLC22A4.
- (7Z,10Z,13Z,16Z,19Z)-docosapentaenoyl-CoA + L-carnitine <=> (7Z,10Z,13Z,16Z,19Z)-docosapentaenoylcarnitine + CoA in the mitochondria. HMR_2729 (EC 2.3.1.7), encoded by CRAT or CPT2.
- docosahexaenoylcarnitine [mitochondria] + L-carnitine [cytosol] <=> docosahexaenoylcarnitine [cytosol] + L-carnitine [mitochondria]. HMR 2731, encoded by SLC22A9 or SLC22A1 or SLC25A20 or SLC25A29 or SLC22A4.
- (4Z,7Z,10Z,13Z,16Z,19Z)-docosahexaenoyl-CoA + L-carnitine <=> CoA + docosahexaenoylcarnitine in the mitochondria. HMR_2732 (EC 2.3.1.7), encoded by CRAT or CPT2.
- (11Z,14Z,17Z)-eicosatrienoylcarnitine [cytosol] + L-carnitine [mitochondria] <=> (11Z,14Z,17Z)-eicosatrienoylcarnitine [mitochondria] + L-carnitine [cytosol]. HMR 2734, encoded by SLC22A9 or SLC22A1 or SLC25A20 or SLC25A29 or SLC22A4.
- (11Z,14Z,17Z)-eicosatrienoyl-CoA + L-carnitine <=> (11Z,14Z,17Z)-eicosatrienoylcarnitine + CoA in the mitochondria. Carnitine O-Acetyltransferase (EC 2.3.1.7), encoded by CRAT or CPT2.
- 13,16,19-docosatrienoylcarnitine [cytosol] + L-carnitine [mitochondria] <=> 13,16,19-docosatrienoylcarnitine [mitochondria] + L-carnitine [cytosol]. HMR 2737, encoded by SLC22A9 or SLC22A1 or SLC25A20 or SLC25A29 or SLC22A4.
- 13,16,19-docosatrienoyl-CoA + L-carnitine <=> 13,16,19-docosatrienoylcarnitine + CoA in the mitochondria. Carnitine O-Acetyltransferase (EC 2.3.1.7), encoded by CRAT or CPT2.
- 10,13,16,19-docosatetraenoylcarnitine [cytosol] + L-carnitine [mitochondria] <=> 10,13,16,19-docosatetraenoylcarnitine [mitochondria] + L-carnitine [cytosol]. HMR 2740, encoded by SLC22A9 or SLC22A1 or SLC25A20 or SLC25A29 or SLC22A4.
- 10,13,16,19-docosatetraenoyl-CoA + L-carnitine <=> 10,13,16,19-docosatetraenoylcarnitine + CoA in the mitochondria. Carnitine O-Acetyltransferase (EC 2.3.1.7), encoded by CRAT or CPT2.
- L-carnitine [cytosol] + linoleic-carnitine [mitochondria] <=> L-carnitine [mitochondria] + linoleic-carnitine [cytosol]. HMR_2744, encoded by SLC22A9 or SLC22A1 or SLC25A20 or SLC25A29 or SLC22A4.
- gamma-linolenoylcarnitine [mitochondria] + L-carnitine [cytosol] <=> gamma-linolenoylcarnitine [cytosol] + L-carnitine [mitochondria]. HMR_2748, encoded by SLC22A9 or SLC22A1 or SLC25A20 or SLC25A29 or SLC22A4.
- CoA + gamma-linolenoylcarnitine <=> gamma-linolenoyl-CoA + L-carnitine in the mitochondria. HMR_2750 (EC 2.3.1.7), encoded by CRAT or CPT2.
- eicosatrienoylcarnitine [mitochondria] + L-carnitine [cytosol] <=> eicosatrienoylcarnitine [cytosol] + L-carnitine [mitochondria]. HMR 2753, encoded by SLC22A9 or SLC22A1 or SLC25A20 or SLC25A29 or SLC22A4.
- CoA + eicosatrienoylcarnitine <=> dihomo-gamma-linolenoyl-CoA + L-carnitine in the mitochondria. HMR_2754 (EC 2.3.1.7), encoded by CRAT or CPT2.
- arachidonyl-carnitine [mitochondria] + L-carnitine [cytosol] <=> arachidonyl-carnitine [cytosol] + L-carnitine [mitochondria]. HMR 2757, encoded by SLC22A9 or SLC22A1 or SLC25A20 or SLC25A29 or SLC22A4.
- arachidonyl-carnitine + CoA <=> arachidonyl-CoA + L-carnitine in the mitochondria. HMR_2758 (EC 2.3.1.7), encoded by CRAT or CPT2.
- L-carnitine [cytosol] + ocosatetraenoylcarnitine [mitochondria] <=> L-carnitine [mitochondria] + ocosatetraenoylcarnitine [cytosol]. HMR 2760, encoded by SLC22A9 or SLC22A1 or SLC25A20 or SLC25A29 or SLC22A4.
- (7Z,10Z,13Z,16Z)-docosatetraenoyl-CoA + L-carnitine <=> CoA + ocosatetraenoylcarnitine in the mitochondria. HMR_2761 (EC 2.3.1.7), encoded by CRAT or CPT2.
- (4Z,7Z,10Z,13Z,16Z)-docosapentaenoylcarnitine [cytosol] + L-carnitine [mitochondria] <=> (4Z,7Z,10Z,13Z,16Z)-docosapentaenoylcarnitine [mitochondria] + L-carnitine [cytosol]. HMR 2764, encoded by SLC22A9 or SLC22A1 or SLC25A20 or SLC25A29 or SLC22A4.
- (4Z,7Z,10Z,13Z,16Z)-docosapentaenoyl-CoA + L-carnitine <=> (4Z,7Z,10Z,13Z,16Z)-docosapentaenoylcarnitine + CoA in the mitochondria. HMR_2766 (EC 2.3.1.7), encoded by CRAT or CPT2.
- eicosadienoylcarnitine [mitochondria] + L-carnitine [cytosol] <=> eicosadienoylcarnitine [cytosol] + L-carnitine [mitochondria]. HMR 2769, encoded by SLC22A9 or SLC22A1 or SLC25A20 or SLC25A29 or SLC22A4.
- (11Z,14Z)-eicosadienoyl-CoA + L-carnitine <=> CoA + eicosadienoylcarnitine in the mitochondria. Carnitine O-Acetyltransferase (EC 2.3.1.7), encoded by CRAT or CPT2.
- (13Z,16Z)-docosadienoylcarnitine [cytosol] + L-carnitine [mitochondria] <=> (13Z,16Z)-docosadienoylcarnitine [mitochondria] + L-carnitine [cytosol]. HMR 2772, encoded by SLC22A9 or SLC22A1 or SLC25A20 or SLC25A29 or SLC22A4.
- (13Z,16Z)-docosadienoyl-CoA + L-carnitine <=> (13Z,16Z)-docosadienoylcarnitine + CoA in the mitochondria. Carnitine O-Acetyltransferase (EC 2.3.1.7), encoded by CRAT or CPT2.
- 10,13,16-docosatrienoylcarnitine [cytosol] + L-carnitine [mitochondria] <=> 10,13,16-docosatrienoylcarnitine [mitochondria] + L-carnitine [cytosol]. HMR 2775, encoded by SLC22A9 or SLC22A1 or SLC25A20 or SLC25A29 or SLC22A4.
- 10,13,16-docosatrienoyl-CoA + L-carnitine <=> 10,13,16-docosatrienoylcarnitine + CoA in the mitochondria. Carnitine O-Acetyltransferase (EC 2.3.1.7), encoded by CRAT or CPT2.
- 4(R),8-dimethyl-nonanoyl-CoA + L-carnitine <=> 4,8-dimethylnonanoylcarnitine + CoA in the mitochondria. HMR_3519, no gene assigned.
- CoA + linoleic-carnitine => L-carnitine + linoleoyl-CoA in the mitochondria. HMR_2745 (EC 2.3.1.7), encoded by CRAT or CPT2.

Genes: SLC25A20, CRAT, CPT2, CROT, SLC25A29, SLC22A9, SLC22A1, SLC22A4